# Nicotinate and nicotinamide metabolism - Lactiplantibacillus plantarum B21
KEGG pathway lpb00760
Organism: Lactiplantibacillus plantarum B21 (Prokaryotes > Bacteria > Bacilli > Lactiplantibacillus)
The steps and any description are KEGG's general ones. This genome's genes are matched to them by orthology.
Class: Metabolism > Metabolism of cofactors and vitamins

[Reactions]
* Nicotinate D-ribonucleotide <=> Deamino-NAD+. ATP + Nicotinate D-ribonucleotide <=> Diphosphate + Deamino-NAD+ (R03005, EC 2.7.7.18). Catalysed by nicotinate-nucleotide adenylyltransferase: nadD (SH83_06365).
* Deamino-NAD+ => NAD+. ATP + Deamino-NAD+ + Ammonia <=> AMP + Diphosphate + NAD+ (R00189, EC 6.3.1.5). Catalysed by NAD+ synthase: SH83_02425.
* Succinate semialdehyde => Succinate. Succinate semialdehyde + NAD+ + H2O <=> Succinate + NADH + H+ (R00713, EC 1.2.1.16). Catalysed by succinate-semialdehyde dehydrogenase / glutarate-semialdehyde dehydrogenase: SH83_12925.
* Succinate semialdehyde => Succinate. Succinate semialdehyde + NADP+ + H2O <=> Succinate + NADPH + H+ (R00714, EC 1.2.1.16, 1.2.1.79). Catalysed by succinate-semialdehyde dehydrogenase / glutarate-semialdehyde dehydrogenase: SH83_12925.
* Nicotinate D-ribonucleotide <=> Nicotinate. Nicotinate D-ribonucleotide + Diphosphate + ADP + Orthophosphate <=> Nicotinate + 5-Phospho-alpha-D-ribose 1-diphosphate + ATP + H2O + H+ (R01724, EC 6.3.4.21). Catalysed by nicotinate phosphoribosyltransferase: SH83_02420, SH83_11670.
* Deamino-NAD+ => Nicotinate D-ribonucleotide. Deamino-NAD+ + H2O <=> AMP + Nicotinate D-ribonucleotide (R03004, EC 3.6.1.22). Catalysed by NAD+ diphosphatase: SH83_13035.
* NAD+ => Nicotinamide D-ribonucleotide. NAD+ + H2O <=> AMP + Nicotinamide D-ribonucleotide (R00103, EC 3.6.1.22). Catalysed by NAD+ diphosphatase: SH83_13035.
* Nicotinamide D-ribonucleotide <=> NAD+. ATP + Nicotinamide D-ribonucleotide <=> Diphosphate + NAD+ (R00137, EC 2.7.7.18). Catalysed by nicotinate-nucleotide adenylyltransferase: nadD.
* NAD+ => NADP+. ATP + NAD+ <=> ADP + NADP+ (R00104, EC 2.7.1.23). Catalysed by NAD+ kinase: SH83_09400.
* NAD+ => Nicotinamide. NAD+ + Histone N6-acetyl-L-lysine + H2O <=> Nicotinamide + Histone-L-lysine + O-Acetyl-ADP-ribose + H+ (R10633, EC 2.3.1.286). Catalysed by NAD-dependent protein deacetylase/lipoamidase: SH83_01980.
* NAD+ => Nicotinamide. NAD+ + Protein N6-acetyl-L-lysine + H2O <=> Nicotinamide + Protein lysine + O-Acetyl-ADP-ribose + H+ (R10634, EC 2.3.1.286). Catalysed by NAD-dependent protein deacetylase/lipoamidase: SH83_01980.
